One carbon pool by folate - Bacillus cereus 03BB102
KEGG pathway bcx00670
Organism: Bacillus cereus 03BB102 (Prokaryotes > Bacteria > Bacilli > Bacillus)
Genes are placed on KEGG's reference pathway by orthology. The organism may not use every step.
Class: Metabolism > Metabolism of cofactors and vitamins

## C1-unit interconversion, prokaryotes (module M00140, complete in this genome)
1. Tetrahydrofolate <=> 5,10-Methylenetetrahydrofolate. 5,10-Methylenetetrahydrofolate + Glycine + H2O <=> Tetrahydrofolate + L-Serine (R00945, EC 2.1.2.1). Catalysed by glycine hydroxymethyltransferase: glyA (BCA_5461).
2. 5,10-Methylenetetrahydrofolate <=> 5,10-Methenyltetrahydrofolate. 5,10-Methylenetetrahydrofolate + NADP+ <=> 5,10-Methenyltetrahydrofolate + NADPH (R01220, EC 1.5.1.5). Catalysed by methylenetetrahydrofolate dehydrogenase (NADP+) / methenyltetrahydrofolate cyclohydrolase: folD (BCA_4290).
3. 5,10-Methenyltetrahydrofolate <=> 10-Formyltetrahydrofolate. 5,10-Methenyltetrahydrofolate + H2O <=> 10-Formyltetrahydrofolate + H+ (R01655, EC 3.5.4.9). Catalysed by methylenetetrahydrofolate dehydrogenase (NADP+) / methenyltetrahydrofolate cyclohydrolase: folD.
4. 10-Formyltetrahydrofolate <=> Tetrahydrofolate. Tetrahydrofolate + Formate + ATP <=> ADP + Orthophosphate + 10-Formyltetrahydrofolate (R00943, EC 6.3.4.3). Catalysed by formate--tetrahydrofolate ligase: fhs (BCA_2195).

## Further reactions
* 5-Methyltetrahydrofolate <=> Tetrahydrofolate. 5-Methyltetrahydrofolate + L-Homocysteine <=> Tetrahydrofolate + L-Methionine (R00946, EC 2.1.1.13). Catalysed by 5-methyltetrahydrofolate--homocysteine methyltransferase: metH (BCA_4363); methionine synthase / methylenetetrahydrofolate reductase (NADH): BCA_4364.
* Tetrahydrofolate <=> 5,10-Methylenetetrahydrofolate. [Protein]-S8-aminomethyldihydrolipoyllysine + Tetrahydrofolate <=> Dihydrolipoylprotein + 5,10-Methylenetetrahydrofolate + Ammonia (R04125, EC 2.1.2.10). Catalysed by glycine cleavage system T protein (aminomethyltransferase): gcvT (BCA_4336).
* 5,10-Methylenetetrahydrofolate <=> Dihydrofolate. dUMP + 5,10-Methylenetetrahydrofolate <=> Dihydrofolate + dTMP (R02101, EC 2.1.1.45). Catalysed by thymidylate synthase: thyA (BCA_2321).
* Dihydrofolate <=> Tetrahydrofolate. Tetrahydrofolate + NAD+ <=> Dihydrofolate + NADH + H+ (R00936, EC 1.5.1.3). Catalysed by dihydrofolate reductase: dfrA (BCA_2322).
* Dihydrofolate <=> Tetrahydrofolate. Tetrahydrofolate + NADP+ <=> Dihydrofolate + NADPH + H+ (R00939, EC 1.5.1.3). Catalysed by dihydrofolate reductase: dfrA.
* 5,10-Methylenetetrahydrofolate => 5-Methyltetrahydrofolate. 5-Methyltetrahydrofolate + NAD+ <=> 5,10-Methylenetetrahydrofolate + NADH + H+ (R07168, EC 1.5.1.54). Catalysed by methionine synthase / methylenetetrahydrofolate reductase (NADH): BCA_4364.
* 5,10-Methenyltetrahydrofolate => Folinic acid. Folinic acid <=> 5,10-Methenyltetrahydrofolate + H2O (R02300, EC 2.1.2.10). Catalysed by glycine cleavage system T protein (aminomethyltransferase): gcvT.
* Folinic acid => 5,10-Methenyltetrahydrofolate. ATP + Folinic acid + H+ <=> ADP + Orthophosphate + 5,10-Methenyltetrahydrofolate (R02301, EC 6.3.3.2). Catalysed by 5-formyltetrahydrofolate cyclo-ligase: BCA_4376.
* 5,10-Methenyltetrahydrofolate => Tetrahydrofolate. 5'-Phosphoribosylglycinamide + 5,10-Methenyltetrahydrofolate + H2O <=> 5'-Phosphoribosyl-N-formylglycinamide + Tetrahydrofolate (R04326, EC 2.1.2.2). Catalysed by phosphoribosylglycinamide formyltransferase 1: purN (BCA_0371).
* 10-Formyltetrahydrofolate => Tetrahydrofolate. L-Methionyl-tRNA + 10-Formyltetrahydrofolate <=> Tetrahydrofolate + N-Formylmethionyl-tRNA (R03940, EC 2.1.2.9). Catalysed by methionyl-tRNA formyltransferase: fmt (BCA_3966).
* 10-Formyltetrahydrofolate <=> Tetrahydrofolate. 10-Formyltetrahydrofolate + 5'-Phosphoribosylglycinamide <=> Tetrahydrofolate + 5'-Phosphoribosyl-N-formylglycinamide (R04325, EC 2.1.2.2). Catalysed by phosphoribosylglycinamide formyltransferase 1: purN.
* 10-Formyltetrahydrofolate <=> Tetrahydrofolate. 10-Formyltetrahydrofolate + 1-(5'-Phosphoribosyl)-5-amino-4-imidazolecarboxamide <=> Tetrahydrofolate + 1-(5'-Phosphoribosyl)-5-formamido-4-imidazolecarboxamide (R04560, EC 2.1.2.3). Catalysed by phosphoribosylaminoimidazolecarboxamide formyltransferase / IMP cyclohydrolase: purH (BCA_0372).
* Folate => Tetrahydrofolate. Tetrahydrofolate + 2 NAD+ <=> Folate + 2 NADH + 2 H+ (R00937, EC 1.5.1.3). Catalysed by dihydrofolate reductase: dfrA.
* Folate => Tetrahydrofolate. Tetrahydrofolate + 2 NADP+ <=> Folate + 2 NADPH + 2 H+ (R00940, EC 1.5.1.3). Catalysed by dihydrofolate reductase: dfrA.
* Folate <=> Dihydrofolate. Dihydrofolate + NAD+ <=> Folate + NADH + H+ (R02235, EC 1.5.1.3). Catalysed by dihydrofolate reductase: dfrA.
* Folate <=> Dihydrofolate. Dihydrofolate + NADP+ <=> Folate + NADPH + H+ (R02236, EC 1.5.1.3). Catalysed by dihydrofolate reductase: dfrA.

## Modules complete in this genome
* Tetrahydrofolate biosynthesis, GTP => THF (M00126)
* C1-unit interconversion, prokaryotes (M00140)
* Glycine cleavage system (M00621)
